Protein export - Pedobacter sp. PACM 27299
KEGG pathway pep03060
Organism: Pedobacter sp. PACM 27299 (Prokaryotes > Bacteria > Bacteroidota > Pedobacter)
Genes are placed on KEGG's reference pathway by orthology. The organism may not use every step.
Class: Genetic Information Processing > Folding, sorting and degradation

The protein export is the active transport of proteins from the cytoplasm to the exterior of the cell, or to the periplasmic compartment in Gram-negative bacteria. The sec dependent pathway is the general protein export system that transports newly synthesized proteins into or across the cell membrane. The translocation channel is formed from a conserved trimeric membrane protein complex, called the Sec61/SecY complex. The twin-arginine translocation (Tat) pathway is another protein transport system that transports folded proteins in bacteria, archaea, and chloroplasts. Many Tat systems comprise three functionally different membrane proteins, TatA, TatB, and TatC, but TatA and TatE seem to have overlapping functions, with TatA having by far the more important role.

Genes:
* AQ505_23530: preprotein translocase subunit SecY [K03076]
* AQ505_22755: elongation factor Tu [K03073]
* AQ505_24890: preprotein translocase subunit SecG [K03075]
* AQ505_20905: preprotein translocase subunit SecD [K12257]
* AQ505_21000: preprotein translocase subunit YajC [K03210]
* AQ505_07525: preprotein translocase YidC [K03217]
* secA (AQ505_24710): preprotein translocase subunit SecA [K03070; EC 7.4.2.8]
* AQ505_00105: signal recognition particle [K03106; EC 3.6.5.4]
* AQ505_03915: signal recognition particle-docking protein FtsY [K03110]
* AQ505_15025: hypothetical protein [K03116]
* AQ505_15030: preprotein translocase [K03116]
* AQ505_02365: twin-arginine translocation protein, TatA/E family subunit [K03116]
* AQ505_02370: preprotein translocase [K03116]
* AQ505_02455: preprotein translocase subunit TatC [K03118]
* AQ505_03830: signal peptidase [K03100; EC 3.4.21.89]
* AQ505_24230: peptidase A8 [K03101; EC 3.4.23.36]
* AQ505_18040: signal peptidase II [K03101; EC 3.4.23.36]
